Fatty acid biosynthesis in Parabacteroides merdae CL03T12C32
Subsystem of 999420.3 (emmamglass/ProbioticsAndWomensHealth), a genome-scale metabolic model of Parabacteroides merdae CL03T12C32. It holds 44 reactions and 15 genes.
The model file names no subsystems; reactions are grouped by the subsystem or pathway that their identifiers have in BiGG, VMH, KEGG or MetaCyc, so a group may be only a fragment of its pathway.
Identifiers like pdi:BDI_1496 are KEGG genes, often of other species, which seem to stand in for this genome's matching genes.

reaction | equation | compartment | EC | gene rule | PMID
rxn31257_c: (3R)-3-Hydroxypalmitoyl-[acyl-carrier-protein]:NADP+ oxidoreductase | R-3-hydroxypalmitoyl-acyl-carrierprotein- + NADP + 2 H+ ⇌ NADPH + 3-oxohexadecanoyl-acp | cytosol | 1.1.1.100, 2.3.1.85, 2.3.1.86 | pdi:BDI_1496 or parc:CI960_04065 or ffo:FFONT_1065 | -
rxn31276_c: 3-oxoacyl-[acyl-carrier-protein] synthase | Myristoyl-ACP + Malonyl-acyl-carrierprotein- ⇌ 3-oxohexadecanoyl-acp + CO2 + ACP | cytosol | 2.3.1.179, 2.3.1.180, 2.3.1.41 | pdi:BDI_2827 | -
rxn30156_c: FabD | Malonyl-CoA + ACP + H+ ⇌ Malonyl-acyl-carrierprotein- + CoA | cytosol | 2.3.1.39, 2.3.1.85, 2.3.1.86 | pdi:BDI_1760 | -
rxn38482_c: 3-oxo-hexanoyl-[acyl-carrier protein] synthase | Butyryl-ACP + Malonyl-acyl-carrierprotein- ⇌ 3-Oxohexanoyl-[acp] + CO2 + ACP | cytosol | 2.3.1.179, 2.3.1.180, 2.3.1.41 | pdi:BDI_2827 | -
rxn38484_c: 3-Hydroxyhexanoyl-[Acyl-Carrier Protein] Reductase | D-3-Hydroxyhexanoyl-[acp] + NADP ⇌ NADPH + 3-Oxohexanoyl-[acp] | cytosol | 1.1.1.100, 2.3.1.85, 2.3.1.86 | pdi:BDI_1496 or parc:CI960_04065 or ffo:FFONT_1065 | -
rxn38486_c: 3-oxo-decanoyl-[acyl-carrier protein] synthase | Octanoyl-ACP + Malonyl-acyl-carrierprotein- ⇌ 3-oxodecanoyl-acp + CO2 + ACP | cytosol | 2.3.1.179, 2.3.1.180, 2.3.1.41 | pdi:BDI_2827 | -
rxn31255_c: (3R)-3-Hydroxydecanoyl-[acyl-carrier-protein]:NADP+ oxidoreductase | (R)-3-Hydroxydecanoyl-[acyl-carrier protein] + NADP ⇌ NADPH + H+ + 3-oxodecanoyl-acp | cytosol | 1.1.1.100, 2.3.1.85, 2.3.1.86 | pdi:BDI_1496 or parc:CI960_04065 or ffo:FFONT_1065 | -
rxn38490_c: Beta-Ketoacyl-Acp Synthetase | Dodecanoyl-ACP + Malonyl-acyl-carrierprotein- ⇌ 3-oxotetradecanoyl-acp + CO2 + ACP | cytosol | 2.3.1.179, 2.3.1.180, 2.3.1.41 | pdi:BDI_2827 | -
rxn38492_c: 3-Oxo-Meristoyl-[Acyl-Carrier Protein] Reductase | NADP + HMA ⇌ NADPH + 3-oxotetradecanoyl-acp | cytosol | 1.1.1.100, 2.3.1.85, 2.3.1.86 | pdi:BDI_1496 or parc:CI960_04065 or ffo:FFONT_1065 | -
rxn38485_c: 3-oxo-octanoyl-[acyl-carrier protein] synthase | Hexanoyl-ACP + H+ + Malonyl-acyl-carrierprotein- ⇌ 3-oxooctanoyl-acp + CO2 + ACP | cytosol | 2.3.1.179, 2.3.1.180, 2.3.1.41 | pdi:BDI_2827 | -
rxn31256_c: (3R)-3-Hydroxyoctanoyl-[acyl-carrier-protein]:NADP+ oxidoreductase | (R)-3-Hydroxyoctanoyl-[acyl-carrier protein] + NADP ⇌ NADPH + H+ + 3-oxooctanoyl-acp | cytosol | 1.1.1.100, 2.3.1.85, 2.3.1.86 | pdi:BDI_1496 or parc:CI960_04065 or ffo:FFONT_1065 | -
rxn37965_c: Acetoacetyl-[Acyl-Carrier Protein] Synthase | Acetyl-ACP + Malonyl-acyl-carrierprotein- ⇌ Acetoacetyl-ACP + CO2 + ACP | cytosol | 2.3.1.179, 2.3.1.180, 2.3.1.41 | pdi:BDI_2827 | -
rxn31254_c: (3R)-3-Hydroxybutanoyl-[acyl-carrier protein]:NADP+ oxidoreductase | (R)-3-Hydroxybutanoyl-[acyl-carrier protein] + NADP ⇌ NADPH + Acetoacetyl-ACP | cytosol | 1.1.1.100, 2.3.1.85, 2.3.1.86 | pdi:BDI_1496 or parc:CI960_04065 or ffo:FFONT_1065 | -
rxn38487_c: 3-oxo-dodecanoyl-[acyl-carrier protein] synthase | Decanoyl-ACP + Malonyl-acyl-carrierprotein- ⇌ 3-oxododecanoyl-acp + CO2 + ACP | cytosol | 2.3.1.179, 2.3.1.180, 2.3.1.41 | pdi:BDI_2827 | -
rxn38489_c: 3-Oxo-Dodecanoyl-[Acyl-Carrier Protein] Reductase | D-3-Hydroxydodecanoyl-[acp] + NADP ⇌ NADPH + 3-oxododecanoyl-acp | cytosol | 1.1.1.100, 2.3.1.85, 2.3.1.86 | pdi:BDI_1496 or parc:CI960_04065 or ffo:FFONT_1065 | -
rxn30096_c: 3-Oxoacyl-[Acyl-Carrier-Protein] Synthase Homolog | hexadecanoyl-acp + H+ + Malonyl-acyl-carrierprotein- ⇌ 3-Oxostearoyl-[acp] + CO2 + ACP | cytosol | 2.3.1.-, 2.3.1.179, 2.3.1.41 | pdi:BDI_2827 | -
rxn34727_c: Fatty-Acyl-Acp Hydrolase (N-C8:0) | H2O + Octanoyl-ACP ⇌ octanoate + H+ + ACP | cytosol | 3.1.2.-, 3.1.2.14 | pdi:BDI_2070 | -
rxn34719_c: Fatty-Acyl-Acp Hydrolase (N-C10:0) | H2O + Decanoyl-ACP ⇌ Decanoate + H+ + ACP | cytosol | 3.1.2.-, 3.1.2.14 | pdi:BDI_2070 | -
rxn37968_c: 3.1.2.21-RXN | H2O + Dodecanoyl-ACP ⇌ ddca + H+ + ACP | cytosol | 3.1.2.14, 3.1.2.21 | pdi:BDI_2070 | -
rxn05349_c: acetyl-CoA:[acyl-carrier-protein] S-acetyltransferase | Acetyl-CoA + ACP ⇌ CoA + Acetyl-ACP | cytosol | 2.3.1.179, 2.3.1.180, 2.3.1.38 | - | -
rxn31328_c: Oleoyl-[Acyl-Carrier-Protein] Hydrolase | H2O + hexadecanoyl-acp ⇌ Palmitate + ACP | cytosol | 2.3.1.85, 3.1.2.14 | - | -
rxn37337_c: Acyl-Coenzyme A Ligase | Palmitate + ATP + CoA → Palmitoyl-CoA + PPi + AMP + H+ | cytosol | 6.2.1.3 | pdi:BDI_2754 or pdi:BDI_0051 or bli:BL01325 or pdi:BDI_0527 or pdi:BDI_0615 | -
rxn38011_c: ACCOACr | ATP + Acetyl-CoA + H2CO3 → ADP + Phosphate + H+ + Malonyl-CoA | cytosol | 6.4.1.2 | bcel:BcellWH2_04946 | -
rxn31275_c: C-acyltransferase(decarboxylating, oxoacyl- and enoyl-reducing) | NAD + Myristoyl-ACP ⇌ (2E)-Tetradecenoyl-[acp] + NADH + 2 H+ | cytosol | 1.3.1.9, 2.3.1.86 | pdi:BDI_1603 or pdi:BDI_3383 | -
rxn31326_c: Fatty-Acid Synthase | HMA ⇌ H2O + (2E)-Tetradecenoyl-[acp] | cytosol | 2.3.1.85, 2.3.1.86, 4.2.1.59 | parc:CI960_16960 | -
rxn30116_c: C-acyltransferase(decarboxylating, oxoacyl- and enoyl-reducing and | NADP + Myristoyl-ACP ⇌ NADPH + 2 H+ + (2E)-Tetradecenoyl-[acp] | cytosol | 1.3.1.10, 2.3.1.85 | pdi:BDI_3383 | -
rxn31323_c: Fatty-Acid Synthase | (R)-3-Hydroxyoctanoyl-[acyl-carrier protein] ⇌ H2O + (2E)-Octenoyl-[acp] | cytosol | 2.3.1.85, 2.3.1.86, 4.2.1.58 | parc:CI960_16960 | -
rxn25746_c: Trans Oct-2-Enoyl-[Acp] Reductase | NAD + Octanoyl-ACP ⇌ (2E)-Octenoyl-[acp] + NADH + H+ | cytosol | 1.3.1.9, 2.3.1.86 | pdi:BDI_1603 or pdi:BDI_3383 | -
rxn34718_c: Enoyl-[Acyl-Carrier-Protein] Reductase (Nadph) (N-C8:0) | NADPH + H+ + (2E)-Octenoyl-[acp] ⇌ NADP + Octanoyl-ACP | cytosol | 1.3.1.10, 1.3.1.39, 2.3.1.85 | pdi:BDI_3383 | -
rxn31322_c: Fatty-Acid Synthase | D-3-Hydroxyhexanoyl-[acp] ⇌ H2O + (2E)-Hexenoyl-[acp] | cytosol | 2.3.1.85, 2.3.1.86, 4.2.1.58 | parc:CI960_16960 | -
rxn25745_c: Trans Hex-2-Enoyl-[Acp]-Reductase | NAD + Hexanoyl-ACP ⇌ (2E)-Hexenoyl-[acp] + NADH + H+ | cytosol | 1.3.1.9, 2.3.1.86 | pdi:BDI_1603 or pdi:BDI_3383 | -
rxn34717_c: Enoyl-[Acyl-Carrier-Protein] Reductase (Nadph) (N-C6:0) | NADPH + H+ + (2E)-Hexenoyl-[acp] ⇌ NADP + Hexanoyl-ACP | cytosol | 1.3.1.10, 1.3.1.39, 2.3.1.85 | pdi:BDI_3383 | -
rxn31324_c: Fatty-Acid Synthase | (R)-3-Hydroxydecanoyl-[acyl-carrier protein] ⇌ H2O + H+ + (2E)-Decenoyl-[acp] | cytosol | 2.3.1.85, 2.3.1.86, 4.2.1.58 | parc:CI960_16960 | -
rxn31272_c: 2enoyl-acp reductase (c10:0) | NAD + Decanoyl-ACP ⇌ (2E)-Decenoyl-[acp] + NADH + 2 H+ | cytosol | 1.3.1.9, 2.3.1.86 | pdi:BDI_1603 or pdi:BDI_3383 | -
rxn34709_c: Enoyl-[Acyl-Carrier-Protein] Reductase (Nadph) (N-C10:0) | NADPH + 2 H+ + (2E)-Decenoyl-[acp] ⇌ NADP + Decanoyl-ACP | cytosol | 1.3.1.10, 2.3.1.85 | pdi:BDI_3383 | -
rxn31321_c: Crotonoyl-[Acyl-Carrier-Protein] Hydratase | (R)-3-Hydroxybutanoyl-[acyl-carrier protein] ⇌ H2O + But-2-enoyl-[acyl-carrier protein] | cytosol | 4.2.1.58 | parc:CI960_16960 | -
rxn31253_c: 2enoyl-acp reductase (c4:0) | NAD + Butyryl-ACP ⇌ But-2-enoyl-[acyl-carrier protein] + NADH + 2 H+ | cytosol | 1.3.1.9, 2.3.1.86 | pdi:BDI_1603 or pdi:BDI_3383 | -
rxn34716_c: Enoyl-[Acyl-Carrier-Protein] Reductase (Nadph) (N-C4:0) | NADPH + 2 H+ + But-2-enoyl-[acyl-carrier protein] ⇌ NADP + Butyryl-ACP | cytosol | 1.3.1.10 | pdi:BDI_3383 | -
rxn31325_c: Fatty-Acid Synthase | D-3-Hydroxydodecanoyl-[acp] ⇌ H2O + (2E)-Dodecenoyl-[acp] | cytosol | 2.3.1.85, 2.3.1.86, 4.2.1.58 | parc:CI960_16960 | -
rxn25749_c: Trans Dodec-2-Enoyl-[Acp] Reductase | NAD + Dodecanoyl-ACP ⇌ (2E)-Dodecenoyl-[acp] + NADH + 2 H+ | cytosol | 1.3.1.9, 2.3.1.86 | pdi:BDI_1603 or pdi:BDI_3383 | -
rxn34710_c: Enoyl-[Acyl-Carrier-Protein] Reductase (Nadph) (N-C12:0) | NADPH + 2 H+ + (2E)-Dodecenoyl-[acp] ⇌ NADP + Dodecanoyl-ACP | cytosol | 1.3.1.10, 1.3.1.39, 2.3.1.85 | pdi:BDI_3383 | -
rxn31327_c: Fatty-Acid Synthase | 2 H+ + R-3-hydroxypalmitoyl-acyl-carrierprotein- ⇌ H2O + (2E)-Hexadecenoyl-[acp] | cytosol | 2.3.1.85, 2.3.1.86, 4.2.1.61 | parc:CI960_16960 | -
rxn31277_c: 2enoyl-acp reductase (c16:0) | NAD + hexadecanoyl-acp ⇌ (2E)-Hexadecenoyl-[acp] + NADH + H+ | cytosol | 1.3.1.9, 2.3.1.86 | pdi:BDI_1603 or pdi:BDI_3383 | -
rxn31887_c: Hexadecanoyl-[Acyl-Carrier Protein:Malonyl-Coa | NADPH + H+ + (2E)-Hexadecenoyl-[acp] ⇌ NADP + hexadecanoyl-acp | cytosol | 1.3.1.10, 2.3.1.85 | pdi:BDI_3383 | -